Degradation of aromatic compounds - Acinetobacter baumannii MDR-ZJ06
KEGG pathway abz01220
Organism: Acinetobacter baumannii MDR-ZJ06 (Prokaryotes > Bacteria > other Gammaproteobacteria > Acinetobacter)
Genes are placed on KEGG's reference pathway by orthology. The organism may not use every step.
Class: Pathway map

Microorganisms are known to be capable of degrading diverse chemical substances including man-made chemicals in the environment that are mostly aromatic compounds. This diagram illustrates combination patterns of reaction modules for biodegradation of aromatic compounds, consisting of three main types of ring dihydroxylation modules, followed by meta- or ortho-cleavage modules, together with an optional preprocessing module for converting methyl group to carboxyl group on the aromatic ring.

## Benzoate degradation, benzoate => catechol / methylbenzoate => methylcatechol (module M00551, complete in this genome)
(1) Benzoate => (1R,6S)-1,6-Dihydroxycyclohexa-2,4-diene-1-carboxylate. Benzoate + NADH + H+ + Oxygen <=> (1R,6S)-1,6-Dihydroxycyclohexa-2,4-diene-1-carboxylate + NAD+ (R05621, EC 1.14.12.10). Catalysed by benzoate/toluate 1,2-dioxygenase subunit alpha: benA (ABZJ_01351); benzoate/toluate 1,2-dioxygenase subunit beta: benB (ABZJ_01350); benzoate/toluate 1,2-dioxygenase reductase component: ABZJ_01349.
(2) (1R,6S)-1,6-Dihydroxycyclohexa-2,4-diene-1-carboxylate => Catechol. (1R,6S)-1,6-Dihydroxycyclohexa-2,4-diene-1-carboxylate + NAD+ <=> Catechol + NADH + CO2 + H+ (R00813, EC 1.3.1.25). Catalysed by dihydroxycyclohexadiene carboxylate dehydrogenase: ABZJ_01348.
(3) New starting compound: Toluate => cis-1,2-Dihydroxy-4-methylcyclohexa-3,5-diene-1-carboxylate. Toluate + Oxygen + NADH + H+ <=> cis-1,2-Dihydroxy-4-methylcyclohexa-3,5-diene-1-carboxylate + NAD+ (R05290, EC 1.14.12.-). Catalysed by benzoate/toluate 1,2-dioxygenase subunit alpha: benA; benzoate/toluate 1,2-dioxygenase subunit beta: benB; benzoate/toluate 1,2-dioxygenase reductase component: ABZJ_01349.
(4) cis-1,2-Dihydroxy-4-methylcyclohexa-3,5-diene-1-carboxylate => 4-Methylcatechol. cis-1,2-Dihydroxy-4-methylcyclohexa-3,5-diene-1-carboxylate + NAD+ <=> 4-Methylcatechol + CO2 + NADH + H+ (R05292, EC 1.3.1.67). Catalysed by dihydroxycyclohexadiene carboxylate dehydrogenase: ABZJ_01348.
(5) New starting compound: o-Toluate => 1,2-Dihydroxy-6-methylcyclohexa-3,5-dienecarboxylate. o-Toluate + Oxygen + NADH + H+ <=> 1,2-Dihydroxy-6-methylcyclohexa-3,5-dienecarboxylate + NAD+ (R05428, EC 1.14.12.-). Catalysed by benzoate/toluate 1,2-dioxygenase subunit alpha: benA; benzoate/toluate 1,2-dioxygenase subunit beta: benB; benzoate/toluate 1,2-dioxygenase reductase component: ABZJ_01349.
(6) 1,2-Dihydroxy-6-methylcyclohexa-3,5-dienecarboxylate => 2,3-Dihydroxytoluene. 1,2-Dihydroxy-6-methylcyclohexa-3,5-dienecarboxylate + NAD+ <=> 2,3-Dihydroxytoluene + NADH + CO2 + H+ (R05314, EC 1.3.1.68). Catalysed by dihydroxycyclohexadiene carboxylate dehydrogenase: ABZJ_01348.
(7) New starting compound: m-Methylbenzoate => 1,6-Dihydroxy-5-methylcyclohexa-2,4-dienecarboxylate. m-Methylbenzoate + NADH + Oxygen + H+ <=> 1,6-Dihydroxy-5-methylcyclohexa-2,4-dienecarboxylate + NAD+ (R05665, EC 1.14.12.-). Catalysed by benzoate/toluate 1,2-dioxygenase subunit alpha: benA; benzoate/toluate 1,2-dioxygenase subunit beta: benB; benzoate/toluate 1,2-dioxygenase reductase component: ABZJ_01349.
(8) 1,6-Dihydroxy-5-methylcyclohexa-2,4-dienecarboxylate => 2,3-Dihydroxytoluene. 1,6-Dihydroxy-5-methylcyclohexa-2,4-dienecarboxylate + NAD+ <=> 2,3-Dihydroxytoluene + CO2 + NADH + H+ (R05309, EC 1.3.1.-). Catalysed by dihydroxycyclohexadiene carboxylate dehydrogenase: ABZJ_01348.

## Catechol ortho-cleavage, catechol => 3-oxoadipate (module M00568, complete in this genome)
(1) Catechol => cis,cis-Muconate. Catechol + Oxygen <=> cis,cis-Muconate (R00817, EC 1.13.11.1). Catalysed by catechol 1,2-dioxygenase: catA (ABZJ_02139).
(2) cis,cis-Muconate <=> (S)-5-Oxo-2,5-dihydrofuran-2-acetate (R06989, EC 5.5.1.1). Catalysed by muconate cycloisomerase: ABZJ_02137.
(3) (S)-5-Oxo-2,5-dihydrofuran-2-acetate <=> 2-Oxo-2,3-dihydrofuran-5-acetate (R06990, EC 5.3.3.4). Catalysed by muconolactone D-isomerase: catC (ABZJ_02138).
(4) 2-Oxo-2,3-dihydrofuran-5-acetate => 3-Oxoadipate. 2-Oxo-2,3-dihydrofuran-5-acetate + H2O <=> 3-Oxoadipate (R02991, EC 3.1.1.24). Catalysed by 3-oxoadipate enol-lactonase: pcaD (ABZJ_02143), pcaD (ABZJ_02180).

## Further reactions
* trans-Cinnamate => cis-3-(3-Carboxyethenyl)-3,5-cyclohexadiene-1,2-diol. trans-Cinnamate + Oxygen + NADH + H+ <=> cis-3-(3-Carboxyethenyl)-3,5-cyclohexadiene-1,2-diol + NAD+ (R06783, EC 1.14.12.19). Catalysed by 3-phenylpropionate/trans-cinnamate dioxygenase ferredoxin reductase component: ABZJ_01052.
* 5-Carboxymethyl-2-hydroxymuconate <=> 5-Carboxy-2-oxohept-3-enedioate (R04379, EC 5.3.3.10). Catalysed by 5-carboxymethyl-2-hydroxymuconate isomerase: ABZJ_02448.
* 4-Methylcatechol => 3-Methyl-cis,cis-hexadienedioate. 4-Methylcatechol + Oxygen <=> 3-Methyl-cis,cis-hexadienedioate (R05299, EC 1.13.11.1). Catalysed by catechol 1,2-dioxygenase: catA.
* 3-Methyl-cis,cis-hexadienedioate <=> 3-Methylmuconolactone (R09229, EC 5.5.1.1). Catalysed by muconate cycloisomerase: ABZJ_02137.
* Toluate => cis-1,2-Dihydroxy-4-methylcyclohexa-3,5-diene-1-carboxylate. Toluate + Oxygen + NADPH + H+ <=> cis-1,2-Dihydroxy-4-methylcyclohexa-3,5-diene-1-carboxylate + NADP+ (R05291, EC 1.14.12.-). Catalysed by benzoate/toluate 1,2-dioxygenase subunit alpha: benA; benzoate/toluate 1,2-dioxygenase subunit beta: benB; benzoate/toluate 1,2-dioxygenase reductase component: ABZJ_01349.
* cis-1,2-Dihydroxy-4-methylcyclohexa-3,5-diene-1-carboxylate => 4-Methylcatechol. cis-1,2-Dihydroxy-4-methylcyclohexa-3,5-diene-1-carboxylate + NADP+ <=> 4-Methylcatechol + CO2 + NADPH + H+ (R05293, EC 1.3.1.67). Catalysed by dihydroxycyclohexadiene carboxylate dehydrogenase: ABZJ_01348.
* 3,4-Dihydroxybenzoate => 3-Carboxy-cis,cis-muconate. 3,4-Dihydroxybenzoate + Oxygen <=> 3-Carboxy-cis,cis-muconate (R01631, EC 1.13.11.3). Catalysed by protocatechuate 3,4-dioxygenase, alpha subunit: pcaG (ABZJ_02176); protocatechuate 3,4-dioxygenase, beta subunit: pcaH (ABZJ_02177).
* 3-Carboxy-cis,cis-muconate => 2-Carboxy-2,5-dihydro-5-oxofuran-2-acetate. 2-Carboxy-2,5-dihydro-5-oxofuran-2-acetate <=> 3-Carboxy-cis,cis-muconate (R03307, EC 5.5.1.2). Catalysed by 3-carboxy-cis,cis-muconate cycloisomerase: ABZJ_02181.
* 2-Carboxy-2,5-dihydro-5-oxofuran-2-acetate => 2-Oxo-2,3-dihydrofuran-5-acetate. 2-Carboxy-2,5-dihydro-5-oxofuran-2-acetate <=> 2-Oxo-2,3-dihydrofuran-5-acetate + CO2 (R03470, EC 4.1.1.44). Catalysed by 4-carboxymuconolactone decarboxylase: ABZJ_01531, ABZJ_02059, pcaC (ABZJ_02178), ABZJ_02727.
* 4-Hydroxybenzoate => 3,4-Dihydroxybenzoate. 4-Hydroxybenzoate + Oxygen + NADPH + H+ <=> 3,4-Dihydroxybenzoate + NADP+ + H2O (R01298, EC 1.14.13.2). Catalysed by p-hydroxybenzoate 3-monooxygenase: pobA (ABZJ_01535).
* Benzoate => (1R,6S)-1,6-Dihydroxycyclohexa-2,4-diene-1-carboxylate. Benzoate + NADPH + H+ + Oxygen <=> (1R,6S)-1,6-Dihydroxycyclohexa-2,4-diene-1-carboxylate + NADP+ (R05622, EC 1.14.12.10). Catalysed by benzoate/toluate 1,2-dioxygenase subunit alpha: benA; benzoate/toluate 1,2-dioxygenase subunit beta: benB; benzoate/toluate 1,2-dioxygenase reductase component: ABZJ_01349.
* Phenylpropanoate => cis-3-(Carboxy-ethyl)-3,5-cyclo-hexadiene-1,2-diol. Phenylpropanoate + Oxygen + NADH + H+ <=> cis-3-(Carboxy-ethyl)-3,5-cyclo-hexadiene-1,2-diol + NAD+ (R06782, EC 1.14.12.19). Catalysed by 3-phenylpropionate/trans-cinnamate dioxygenase ferredoxin reductase component: ABZJ_01052.
* 1-Hydroxymethylnaphthalene => 1-Naphthaldehyde. 1-Hydroxymethylnaphthalene + NAD+ <=> 1-Naphthaldehyde + NADH + H+ (R06917, EC 1.1.1.1). Catalysed by S-(hydroxymethyl)glutathione dehydrogenase / alcohol dehydrogenase: ABZJ_01978; alcohol dehydrogenase: ABZJ_02450.
* (2-Naphthyl)methanol => 2-Naphthaldehyde. (2-Naphthyl)methanol + NAD+ <=> 2-Naphthaldehyde + NADH + H+ (R06927, EC 1.1.1.1). Catalysed by S-(hydroxymethyl)glutathione dehydrogenase / alcohol dehydrogenase: ABZJ_01978; alcohol dehydrogenase: ABZJ_02450.
* 2-Fluorobenzoate => 6-Fluorocyclohexadiene-cis,cis-1,2-diol-1-carboxylate. 2-Fluorobenzoate + NADH + H+ + Oxygen <=> 6-Fluorocyclohexadiene-cis,cis-1,2-diol-1-carboxylate + NAD+ (R08101, EC 1.14.12.10). Catalysed by benzoate/toluate 1,2-dioxygenase subunit alpha: benA; benzoate/toluate 1,2-dioxygenase subunit beta: benB; benzoate/toluate 1,2-dioxygenase reductase component: ABZJ_01349.
* 3-Fluorobenzoate => 5-Fluorocyclohexadiene-cis,cis-1,2-diol-1-carboxylate. 3-Fluorobenzoate + NADH + H+ + Oxygen <=> 5-Fluorocyclohexadiene-cis,cis-1,2-diol-1-carboxylate + NAD+ (R08109, EC 1.14.12.10). Catalysed by benzoate/toluate 1,2-dioxygenase subunit alpha: benA; benzoate/toluate 1,2-dioxygenase subunit beta: benB; benzoate/toluate 1,2-dioxygenase reductase component: ABZJ_01349.
* 5-Fluorocyclohexadiene-cis,cis-1,2-diol-1-carboxylate => 4-Fluorocatechol. 5-Fluorocyclohexadiene-cis,cis-1,2-diol-1-carboxylate + NAD+ <=> 4-Fluorocatechol + NADH + CO2 + H+ (R08112, EC 1.3.1.25). Catalysed by dihydroxycyclohexadiene carboxylate dehydrogenase: ABZJ_01348.
* 4-Fluorobenzoate => 4-Fluorocyclohexadiene-cis,cis-1,2-diol-1-carboxylate. 4-Fluorobenzoate + NADH + H+ + Oxygen <=> 4-Fluorocyclohexadiene-cis,cis-1,2-diol-1-carboxylate + NAD+ (R08110, EC 1.14.12.10). Catalysed by benzoate/toluate 1,2-dioxygenase subunit alpha: benA; benzoate/toluate 1,2-dioxygenase subunit beta: benB; benzoate/toluate 1,2-dioxygenase reductase component: ABZJ_01349.
* 4-Fluorocyclohexadiene-cis,cis-1,2-diol-1-carboxylate => 4-Fluorocatechol. 4-Fluorocyclohexadiene-cis,cis-1,2-diol-1-carboxylate + NAD+ <=> 4-Fluorocatechol + NADH + CO2 + H+ (R08113, EC 1.3.1.25). Catalysed by dihydroxycyclohexadiene carboxylate dehydrogenase: ABZJ_01348.

## Modules complete in this genome
* Benzoate degradation, benzoate => catechol / methylbenzoate => methylcatechol (M00551)
* Catechol ortho-cleavage, catechol => 3-oxoadipate (M00568)
